Lactobacillus paracasei subsp. paracasei Lpp219 (Tjmoutinho/Lactobacillus): Amino sugar and nucleotide sugar metabolism
Organism: Lacticaseibacillus paracasei subsp. paracasei Lpp219
14 reactions and 17 genes.
The model file names no subsystems; reactions are grouped by the subsystem or pathway that their identifiers have in BiGG, VMH, KEGG or MetaCyc, so a group may be only a fragment of its pathway.

1. CDP-3,6-dideoxy-D-glucose 2-epimerase (rxn02975_c), EC 5.1.3.10
   CDPparatose ⇌ CDPtyvelose  (cytosol)
   Genes: 1256196_._3_._peg_._1358

2. N-Acetyl-D-glucosamine 1-phosphate 1,6-phosphomutase (rxn01505_c), EC 5.4.2.3
   N-Acetyl-D-glucosamine 6-phosphate ⇌ N-Acetyl-D-glucosamine1-phosphate  (cytosol)
   Genes: 1256196_._3_._peg_._1415

3. UTP:N-acetyl-alpha-D-glucosamine-1-phosphate uridylyltransferase (rxn00293_c), EC 2.7.7.23
   UTP + N-Acetyl-D-glucosamine1-phosphate ⇌ PPi + UDP-N-acetylglucosamine  (cytosol)
   Genes: (1256196_._3_._peg_._536 and 1256196_._3_._peg_._536) or 1256196_._3_._peg_._2516

4. UDP-N-acetyl-D-glucosamine 2-epimerase (rxn00292_c), EC 3.2.1.183, 5.1.3.14
   H2O + UDP-N-acetylglucosamine → UDP + N-Acetyl-D-mannosamine  (cytosol)
   Genes: 1256196_._3_._peg_._1358

5. ATP:N-acyl-D-mannosamine 6-phosphotransferase (rxn01951_c), EC 2.7.1.60
   ATP + N-Acetyl-D-mannosamine ⇌ ADP + H+ + N-Acetylmannosamine 6-phosphate  (cytosol)
   Genes: 1256196_._3_._peg_._391

6. UDP-N-acetyl-D-glucosamine 4-epimerase (rxn00295_c), EC 5.1.3.2, 5.1.3.7
   UDP-N-acetylglucosamine ⇌ UDP-N-acetyl-D-galactosamine  (cytosol)
   Genes: 1256196_._3_._peg_._1108 or 1256196_._3_._peg_._1930

7. UDP-N-acetyl-D-glucosamine 2-epimerase (rxn00297_c), EC 5.1.3.14
   UDP-N-acetylglucosamine ⇌ UDP-N-acetyl-D-mannosamine  (cytosol)
   Genes: 1256196_._3_._peg_._1358

8. Phosphoenolpyruvate:UDP-N-acetyl-D-glucosamine 1-carboxyvinyl-transferase (rxn00461_c), EC 2.5.1.7
   UDP-N-acetylglucosamine + Phosphoenolpyruvate ⇌ Phosphate + UDP-N-acetylglucosamine enolpyruvate  (cytosol)
   Genes: 1256196_._3_._peg_._549

9. UDP-N-acetylmuramate:NADP+ oxidoreductase (rxn02285_c), EC 1.1.1.158, 1.3.1.98
   NADP + UDP-MurNAc ⇌ NADPH + H+ + UDP-N-acetylglucosamine enolpyruvate  (cytosol)
   Genes: 1256196_._3_._peg_._736

10. N-Acetyl-D-glucosamine-6-phosphate amidohydrolase (rxn01484_c), EC 3.5.1.25
   H2O + N-Acetyl-D-glucosamine 6-phosphate ⇌ Acetate + D-Glucosamine phosphate  (cytosol)
   Genes: 1256196_._3_._peg_._1021 or 1256196_._3_._peg_._1397

11. D-glucosamine-6-phosphate aminohydrolase (ketol isomerizing) (rxn00552_c), EC 3.5.99.6
   H2O + D-Glucosamine phosphate → NH3 + D-fructose-6-phosphate  (cytosol)
   Genes: 1256196_._3_._peg_._186

12. D-Glucosamine 1-phosphate 1,6-phosphomutase (rxn01485_c), EC 5.4.2.10
   D-Glucosamine1-phosphate ⇌ D-Glucosamine phosphate  (cytosol)
   Genes: 1256196_._3_._peg_._337 or 1256196_._3_._peg_._753 or 1256196_._3_._peg_._754 or 1256196_._3_._peg_._755

13. Acetyl-CoA:D-glucosamine-1-phosphate N-acetyltransferase (rxn03638_c), EC 2.3.1.157
   Acetyl-CoA + D-Glucosamine1-phosphate → CoA + H+ + N-Acetyl-D-glucosamine1-phosphate  (cytosol)
   Genes: 1256196_._3_._peg_._536 and 1256196_._3_._peg_._536

14. ATP:D-galacturonate 1-phosphotransferase (rxn01455_c), EC 2.7.1.44
   ATP + D-Galacturonate ⇌ ADP + H+ + D-Galacturonate 1-phosphate  (cytosol)
   Genes: 1256196_._3_._peg_._651

Genes: 1256196_._3_._peg_._1358, 1256196_._3_._peg_._1108, 1256196_._3_._peg_._1930, 1256196_._3_._peg_._1415, 1256196_._3_._peg_._1021, 1256196_._3_._peg_._1397, 1256196_._3_._peg_._391, 1256196_._3_._peg_._186, 1256196_._3_._peg_._736, 1256196_._3_._peg_._549, 1256196_._3_._peg_._536, 1256196_._3_._peg_._651, 1256196_._3_._peg_._337, 1256196_._3_._peg_._753, 1256196_._3_._peg_._754, 1256196_._3_._peg_._755, 1256196_._3_._peg_._2516